Geraniol degradation in Coxiella burnetii
Subsystem of 777.26 (emmamglass/PATHGENN), a genome-scale metabolic model of Coxiella burnetii. It holds 3 reactions and 3 genes.
The model file names no subsystems; reactions are grouped by the subsystem or pathway that their identifiers have in BiGG, VMH, KEGG or MetaCyc, so a group may be only a fragment of its pathway.
Gene identifiers with a prefix, such as tmc:LMI_2021, appear to be sequence matches in KEGG and can belong to other species.

1. 3-hydroxy-5-methylhex-4-enoyl-CoA hydro-lyase, EC 4.2.1.-, 4.2.1.17
   (2E)-5-Methylhexa-2,4-dienoyl-CoA + H2O <-> 3-Hydroxy-5-methylhex-4-enoyl-CoA  (cytosol)
   Genes: tmc:LMI_2021 or cbu:CBU_0576

2. 3-hydroxy-5-methylhex-4-enoyl-CoA:NAD+ oxidoreductase, EC 1.1.1.35
   NAD + 3-Hydroxy-5-methylhex-4-enoyl-CoA <-> 5-Methyl-3-oxo-4-hexenoyl-CoA + NADH + H+  (cytosol)
   Genes: cbu:CBU_0576

3. 3-Hydroxy-3-(4-Methylpent-3-En-1-Yl)Glutaryl-Coa Acetate-Lyase (7-Methyl-3-Oxooct-6-Enoyl-Coa-Forming), EC 4.1.3.26, 4.1.3.4
   3-Hydroxy-3-(4-methylpent-3-en-1-yl)glutaryl-CoA <-> 7-Methyl-3-oxo-6-octenoyl-CoA + Acetate  (cytosol)
   Genes: cbu:CBU_0520

Genes: tmc:LMI_2021, cbu:CBU_0576, cbu:CBU_0520